Cell Envelope Biosynthesis in an organism or community that the file does not name
Subsystem of JB_bin_11_pep (JianfengLiu1/Biohydrogen_GEMs_iMeta), a genome-scale metabolic model of an organism or community that the file does not name. It holds 27 reactions and 16 genes.
The model file names no subsystems; reactions are grouped by the subsystem or pathway that their identifiers have in BiGG, VMH, KEGG or MetaCyc, so a group may be only a fragment of its pathway.

1. D-alanine-D-alanine ligase (reversible), EC 6.3.2.4
   2 D-Alanine + ATP <-> ADP + D-Alanyl-D-alanine + H+ + Phosphate  (cytosol)
   Genes: JB_bin_11_GM000628

2. UDP-N-acetylmuramoyl-L-alanyl-D-glutamyl-meso-2,6-diaminopimeloyl-D-alanyl-D-alanine synthetase, EC 6.3.2.10
   D-Alanyl-D-alanine + ATP + UDP-N-acetylmuramoyl-L-alanyl-D-gamma-glutamyl-meso-2,6-diaminopimelate -> ADP + H+ + Phosphate + UDP-N-acetylmuramoyl-L-alanyl-D-glutamyl-meso-2,6-diaminopimeloyl-D-alanyl-D-alanine  (cytosol)
   Genes: JB_bin_11_GM000527

3. Phospho-N-acetylmuramoyl-pentapeptide-transferase (meso-2,6-diaminopimelate), EC 2.7.8.13
   Undecaprenyl phosphate + UDP-N-acetylmuramoyl-L-alanyl-D-glutamyl-meso-2,6-diaminopimeloyl-D-alanyl-D-alanine -> Undecaprenyl-diphospho-N-acetylmuramoyl-L-alanyl-D-glutamyl-meso-2,6-diaminopimeloyl-D-alanyl-D-alanine + UMP  (cytosol)
   Genes: JB_bin_11_GM001674

4. UDP-N-acetylglucosamine-N-acetylmuramyl-(pentapeptide)pyrophosphoryl-undecaprenol N-acetylglucosamine transferase, EC 2.4.1.227
   UDP-N-acetyl-D-glucosamine + Undecaprenyl-diphospho-N-acetylmuramoyl-L-alanyl-D-glutamyl-meso-2,6-diaminopimeloyl-D-alanyl-D-alanine -> H+ + Undecaprenyl-diphospho-N-acetylmuramoyl-(N-acetylglucosamine)-L-ala-D-glu-meso-2,6-diaminopimeloyl-D-ala-D-ala + UDP  (cytosol)
   Genes: JB_bin_11_GM001671

5. Fatty-acid-CoA ligase (tetradecanoate transport via vectoral Co-A coupling)
   ATP [cytosol] + CoA [cytosol] + H+ [periplasm] + Tetradecanoate (n-C14:0) [periplasm] -> AMP [cytosol] + H+ [cytosol] + Diphosphate [cytosol] + Tetradecanoyl-CoA (n-C14:0CoA) [cytosol]
   Genes: JB_bin_11_GM002387

6. Fatty-acid-CoA ligase (tetradecenoate transport via vectoral Co-A coupling)
   ATP [cytosol] + CoA [cytosol] + H+ [periplasm] + Tetradecenoate (n-C14:1) [periplasm] -> AMP [cytosol] + H+ [cytosol] + Diphosphate [cytosol] + Tetradecenoyl-CoA (n-C14:1CoA) [cytosol]
   Genes: JB_bin_11_GM002387

7. Fatty-acid-CoA ligase (hexadecenoate transport via vectoral Co-A coupling)
   ATP [cytosol] + CoA [cytosol] + H+ [periplasm] + Hexadecenoate (n-C16:1) [periplasm] -> AMP [cytosol] + H+ [cytosol] + Hexadecenoyl-CoA (n-C16:1CoA) [cytosol] + Diphosphate [cytosol]
   Genes: JB_bin_11_GM002387

8. Fatty-acid-CoA thioesterase (hexadecenoate)
   H2O + Hexadecenoyl-CoA (n-C16:1CoA) -> CoA + H+ + Hexadecenoate (n-C16:1)  (cytosol)

9. Acyl-[acyl-carrier-protein] synthetase  (n-C16:1)
   Acyl carrier protein + ATP + Hexadecenoate (n-C16:1) -> AMP + Cis-hexadec-9-enoyl-[acyl-carrier protein] (n-C16:1) + Diphosphate  (cytosol)
   Genes: JB_bin_11_GM002387

10. Fatty-acid-CoA ligase (octadecanoate transport via vectoral Co-A coupling)
   ATP [cytosol] + CoA [cytosol] + H+ [periplasm] + Octadecanoate (n-C18:0) [periplasm] -> AMP [cytosol] + H+ [cytosol] + Diphosphate [cytosol] + Stearoyl-CoA (n-C18:0CoA) [cytosol]
   Genes: JB_bin_11_GM002387

11. Fatty-acid-CoA thioesterase (octadecanoate), EC 3.1.2.2
   H2O + Stearoyl-CoA (n-C18:0CoA) -> CoA + H+ + Octadecanoate (n-C18:0)  (cytosol)

12. Fatty-acid-CoA ligase (octadecenoate transport via vectoral Co-A coupling)
   ATP [cytosol] + CoA [cytosol] + H+ [periplasm] + Octadecenoate (n-C18:1) [periplasm] -> AMP [cytosol] + H+ [cytosol] + Octadecenoyl-CoA (n-C18:1CoA) [cytosol] + Diphosphate [cytosol]
   Genes: JB_bin_11_GM002387

13. Fatty-acid-CoA thioesterase (octadecenoate)
   H2O + Octadecenoyl-CoA (n-C18:1CoA) -> CoA + H+ + Octadecenoate (n-C18:1)  (cytosol)

14. Fatty-acid-CoA ligase (hexanoate transport via vectoral Co-A coupling)
   ATP [cytosol] + CoA [cytosol] + H+ [periplasm] + Hexanoate (n-C6:0) [periplasm] -> AMP [cytosol] + H+ [cytosol] + Hexanoyl-CoA (n-C6:0CoA) [cytosol] + Diphosphate [cytosol]
   Genes: JB_bin_11_GM002387

15. Glutamine-fructose-6-phosphate transaminase, EC 2.6.1.16
   D-Fructose 6-phosphate + L-Glutamine -> D-Glucosamine 6-phosphate + L-Glutamate  (cytosol)
   Genes: JB_bin_11_GM001571

16. Glutamate racemase, EC 5.1.1.3
   D-Glutamate <-> L-Glutamate  (cytosol)
   Genes: JB_bin_11_GM001965

17. Myo-inositol 1-phosphatase, EC 3.1.3.25
   H2O + 1D-myo-Inositol 1-phosphate -> Myo-Inositol + Phosphate  (cytosol)
   Genes: JB_bin_11_GM000778

18. UDP-N-acetylglucosamine 1-carboxyvinyltransferase, EC 2.5.1.7
   Phosphoenolpyruvate + UDP-N-acetyl-D-glucosamine -> Phosphate + UDP-N-acetyl-3-O-(1-carboxyvinyl)-D-glucosamine  (cytosol)
   Genes: JB_bin_11_GM001180

19. UDP-N-acetylenolpyruvoylglucosamine reductase, EC 1.3.1.98
   H+ + NADPH + UDP-N-acetyl-3-O-(1-carboxyvinyl)-D-glucosamine -> NADP+ + UDP-N-acetylmuramate  (cytosol)
   Genes: JB_bin_11_GM001179

20. UDP-N-acetylmuramoyl-L-alanine synthetase, EC 6.3.2.8
   L-Alanine + ATP + UDP-N-acetylmuramate -> ADP + H+ + Phosphate + UDP-N-acetylmuramoyl-L-alanine  (cytosol)
   Genes: JB_bin_11_GM001670

21. UDP-N-acetylmuramoyl-L-alanyl-D-glutamate synthetase, EC 6.3.2.9
   ATP + D-Glutamate + UDP-N-acetylmuramoyl-L-alanine -> ADP + H+ + Phosphate + UDP-N-acetylmuramoyl-L-alanyl-D-glutamate  (cytosol)
   Genes: JB_bin_11_GM001673

22. UDP-N-acetylmuramoyl-L-alanyl-D-glutamyl-meso-2,6-diaminopimelate synthetase, EC 6.3.2.13
   Meso-2,6-Diaminoheptanedioate + ATP + UDP-N-acetylmuramoyl-L-alanyl-D-glutamate -> ADP + H+ + Phosphate + UDP-N-acetylmuramoyl-L-alanyl-D-gamma-glutamyl-meso-2,6-diaminopimelate  (cytosol)
   Genes: JB_bin_11_GM001675

23. Undecaprenyl-diphosphatase
   H2O + Undecaprenyl diphosphate -> H+ + Phosphate + Undecaprenyl phosphate  (cytosol)
   Genes: JB_bin_11_GM001495

24. Acyl-[acyl-carrier-protein] synthetase  (n-C12:0), EC 6.2.1.
   Acyl carrier protein + ATP + Dodecanoate (n-C12:0) -> AMP + Dodecanoyl-ACP (n-C12:0ACP) + Diphosphate  (cytosol)
   Genes: JB_bin_11_GM002387

25. Fatty-acyl-ACP hydrolase, EC 3.1.2.21
   Dodecanoyl-ACP (n-C12:0ACP) + H2O -> Acyl carrier protein + Dodecanoate (n-C12:0) + H+  (cytosol)

26. GDP-mannose phyrophosphatase, EC 3.6.1.-, 3.6.1.21
   GDP-D-mannose + H2O -> GMP + 2 H+ + D-Mannose 1-phosphate  (cytosol)

27. Mannose-1-phosphate guanylyltransferase (GDP), EC 2.7.7.22
   GDP + H+ + D-Mannose 1-phosphate -> GDP-D-mannose + Phosphate  (cytosol)
   Genes: JB_bin_11_GM000022 or JB_bin_11_GM001307

Genes: JB_bin_11_GM002387, JB_bin_11_GM000628, JB_bin_11_GM001571, JB_bin_11_GM001965, JB_bin_11_GM000022, JB_bin_11_GM001307, JB_bin_11_GM000778, JB_bin_11_GM001674, JB_bin_11_GM001675, JB_bin_11_GM001180, JB_bin_11_GM001671, JB_bin_11_GM001673, JB_bin_11_GM001670, JB_bin_11_GM001179, JB_bin_11_GM001495, JB_bin_11_GM000527